A KEGG organism pathway
Organism: Streptococcus thermophilus LMD-9 (Prokaryotes > Bacteria > Bacilli > Streptococcus)
Projected from a reference pathway through KEGG orthologs, so not all of it need apply to this organism.

Reaction sequence 1:
1) Acetyl-[acyl-carrier protein] + Malonyl-[acyl-carrier protein] => Acetoacetyl-[acp]. Acetyl-[acyl-carrier protein] + Malonyl-[acyl-carrier protein] <=> Acetoacetyl-[acp] + CO2 + Acyl-carrier protein (R04355, EC 2.3.1.179). Catalysed by 3-oxoacyl-[acyl-carrier-protein] synthase II: STER_0434.
2) Acetoacetyl-[acp] <=> (3R)-3-Hydroxybutanoyl-[acyl-carrier protein]. (3R)-3-Hydroxybutanoyl-[acyl-carrier protein] + NADP+ <=> Acetoacetyl-[acp] + NADPH + H+ (R04533, EC 1.1.1.100). Catalysed by 3-oxoacyl-[acyl-carrier protein] reductase: STER_0433.
3) (3R)-3-Hydroxybutanoyl-[acyl-carrier protein] <=> But-2-enoyl-[acyl-carrier protein]. (3R)-3-Hydroxybutanoyl-[acyl-carrier protein] <=> But-2-enoyl-[acyl-carrier protein] + H2O (R04428, EC 4.2.1.59). Catalysed by 3-hydroxyacyl-[acyl-carrier-protein] dehydratase: STER_0436.
4) But-2-enoyl-[acyl-carrier protein] <=> Butyryl-[acp]. Butyryl-[acp] + NAD+ <=> But-2-enoyl-[acyl-carrier protein] + NADH + H+ (R04429, EC 1.3.1.9). Catalysed by enoyl-[acyl-carrier protein] reductase II: STER_0431.
5) Butyryl-[acp] + Malonyl-[acyl-carrier protein] => 3-Oxohexanoyl-[acp]. Butyryl-[acp] + Malonyl-[acyl-carrier protein] <=> 3-Oxohexanoyl-[acp] + CO2 + Acyl-carrier protein (R04952, EC 2.3.1.179). Catalysed by 3-oxoacyl-[acyl-carrier-protein] synthase II: STER_0434.
6) 3-Oxohexanoyl-[acp] <=> (3R)-3-Hydroxyhexanoyl-[acyl-carrier protein]. (3R)-3-Hydroxyhexanoyl-[acyl-carrier protein] + NADP+ <=> 3-Oxohexanoyl-[acp] + NADPH + H+ (R04953, EC 1.1.1.100). Catalysed by 3-oxoacyl-[acyl-carrier protein] reductase: STER_0433.
7) (3R)-3-Hydroxyhexanoyl-[acyl-carrier protein] <=> trans-Hex-2-enoyl-[acp]. (3R)-3-Hydroxyhexanoyl-[acyl-carrier protein] <=> trans-Hex-2-enoyl-[acp] + H2O (R04954, EC 4.2.1.59). Catalysed by 3-hydroxyacyl-[acyl-carrier-protein] dehydratase: STER_0436.
8) trans-Hex-2-enoyl-[acp] <=> Hexanoyl-[acp]. Hexanoyl-[acp] + NAD+ <=> trans-Hex-2-enoyl-[acp] + NADH + H+ (R04955, EC 1.3.1.9). Catalysed by enoyl-[acyl-carrier protein] reductase II: STER_0431.
9) Hexanoyl-[acp] + Malonyl-[acyl-carrier protein] => 3-Oxooctanoyl-[acp]. Hexanoyl-[acp] + Malonyl-[acyl-carrier protein] <=> 3-Oxooctanoyl-[acp] + CO2 + Acyl-carrier protein (R04957, EC 2.3.1.179). Catalysed by 3-oxoacyl-[acyl-carrier-protein] synthase II: STER_0434.
10) 3-Oxooctanoyl-[acp] <=> (3R)-3-Hydroxyoctanoyl-[acyl-carrier protein]. (3R)-3-Hydroxyoctanoyl-[acyl-carrier protein] + NADP+ <=> 3-Oxooctanoyl-[acp] + NADPH + H+ (R04536, EC 1.1.1.100). Catalysed by 3-oxoacyl-[acyl-carrier protein] reductase: STER_0433.
11) (3R)-3-Hydroxyoctanoyl-[acyl-carrier protein] <=> trans-Oct-2-enoyl-[acp]. (3R)-3-Hydroxyoctanoyl-[acyl-carrier protein] <=> trans-Oct-2-enoyl-[acp] + H2O (R04537, EC 4.2.1.59). Catalysed by 3-hydroxyacyl-[acyl-carrier-protein] dehydratase: STER_0436.
12) trans-Oct-2-enoyl-[acp] <=> Octanoyl-[acp]. Octanoyl-[acp] + NAD+ <=> trans-Oct-2-enoyl-[acp] + NADH + H+ (R04958, EC 1.3.1.9). Catalysed by enoyl-[acyl-carrier protein] reductase II: STER_0431.
13) Octanoyl-[acp] + Malonyl-[acyl-carrier protein] => 3-Oxodecanoyl-[acp]. Octanoyl-[acp] + Malonyl-[acyl-carrier protein] <=> 3-Oxodecanoyl-[acp] + CO2 + Acyl-carrier protein (R04960, EC 2.3.1.179). Catalysed by 3-oxoacyl-[acyl-carrier-protein] synthase II: STER_0434.
14) 3-Oxodecanoyl-[acp] <=> (3R)-3-Hydroxydecanoyl-[acyl-carrier protein]. (3R)-3-Hydroxydecanoyl-[acyl-carrier protein] + NADP+ <=> 3-Oxodecanoyl-[acp] + NADPH (R04534, EC 1.1.1.100). Catalysed by 3-oxoacyl-[acyl-carrier protein] reductase: STER_0433.
15) (3R)-3-Hydroxydecanoyl-[acyl-carrier protein] <=> trans-Dec-2-enoyl-[acp]. (3R)-3-Hydroxydecanoyl-[acyl-carrier protein] <=> trans-Dec-2-enoyl-[acp] + H2O (R04535, EC 4.2.1.59). Catalysed by 3-hydroxyacyl-[acyl-carrier-protein] dehydratase: STER_0436.
16) trans-Dec-2-enoyl-[acp] <=> Decanoyl-[acp]. Decanoyl-[acp] + NAD+ <=> trans-Dec-2-enoyl-[acp] + NADH + H+ (R04961, EC 1.3.1.9). Catalysed by enoyl-[acyl-carrier protein] reductase II: STER_0431.
17) Decanoyl-[acp] + Malonyl-[acyl-carrier protein] => 3-Oxododecanoyl-[acp]. Decanoyl-[acp] + Malonyl-[acyl-carrier protein] <=> 3-Oxododecanoyl-[acp] + CO2 + Acyl-carrier protein (R04963, EC 2.3.1.179). Catalysed by 3-oxoacyl-[acyl-carrier-protein] synthase II: STER_0434.
18) 3-Oxododecanoyl-[acp] <=> (3R)-3-Hydroxydodecanoyl-[acyl-carrier protein]. (3R)-3-Hydroxydodecanoyl-[acyl-carrier protein] + NADP+ <=> 3-Oxododecanoyl-[acp] + NADPH + H+ (R04964, EC 1.1.1.100). Catalysed by 3-oxoacyl-[acyl-carrier protein] reductase: STER_0433.
19) (3R)-3-Hydroxydodecanoyl-[acyl-carrier protein] <=> trans-Dodec-2-enoyl-[acp]. (3R)-3-Hydroxydodecanoyl-[acyl-carrier protein] <=> trans-Dodec-2-enoyl-[acp] + H2O (R04965, EC 4.2.1.59). Catalysed by 3-hydroxyacyl-[acyl-carrier-protein] dehydratase: STER_0436.
20) trans-Dodec-2-enoyl-[acp] <=> Dodecanoyl-[acyl-carrier protein]. Dodecanoyl-[acyl-carrier protein] + NAD+ <=> trans-Dodec-2-enoyl-[acp] + NADH + H+ (R04724, EC 1.3.1.9). Catalysed by enoyl-[acyl-carrier protein] reductase II: STER_0431.
21) Dodecanoyl-[acyl-carrier protein] + Malonyl-[acyl-carrier protein] => 3-Oxotetradecanoyl-[acp]. Dodecanoyl-[acyl-carrier protein] + Malonyl-[acyl-carrier protein] <=> 3-Oxotetradecanoyl-[acp] + CO2 + Acyl-carrier protein (R04726, EC 2.3.1.179). Catalysed by 3-oxoacyl-[acyl-carrier-protein] synthase II: STER_0434.
22) 3-Oxotetradecanoyl-[acp] <=> (3R)-3-Hydroxytetradecanoyl-[acyl-carrier protein]. (3R)-3-Hydroxytetradecanoyl-[acyl-carrier protein] + NADP+ <=> 3-Oxotetradecanoyl-[acp] + NADPH + H+ (R04566, EC 1.1.1.100). Catalysed by 3-oxoacyl-[acyl-carrier protein] reductase: STER_0433.
23) (3R)-3-Hydroxytetradecanoyl-[acyl-carrier protein] <=> trans-Tetradec-2-enoyl-[acp]. (3R)-3-Hydroxytetradecanoyl-[acyl-carrier protein] <=> trans-Tetradec-2-enoyl-[acp] + H2O (R04568, EC 4.2.1.59). Catalysed by 3-hydroxyacyl-[acyl-carrier-protein] dehydratase: STER_0436.
24) trans-Tetradec-2-enoyl-[acp] <=> Tetradecanoyl-[acp]. Tetradecanoyl-[acp] + NAD+ <=> trans-Tetradec-2-enoyl-[acp] + NADH + H+ (R04966, EC 1.3.1.9). Catalysed by enoyl-[acyl-carrier protein] reductase II: STER_0431.
25) Tetradecanoyl-[acp] + Malonyl-[acyl-carrier protein] => 3-Oxohexadecanoyl-[acp]. Tetradecanoyl-[acp] + Malonyl-[acyl-carrier protein] <=> 3-Oxohexadecanoyl-[acp] + CO2 + Acyl-carrier protein (R04968, EC 2.3.1.179). Catalysed by 3-oxoacyl-[acyl-carrier-protein] synthase II: STER_0434.
26) 3-Oxohexadecanoyl-[acp] <=> (3R)-3-Hydroxypalmitoyl-[acyl-carrier protein]. (3R)-3-Hydroxypalmitoyl-[acyl-carrier protein] + NADP+ <=> 3-Oxohexadecanoyl-[acp] + NADPH + H+ (R04543, EC 1.1.1.100). Catalysed by 3-oxoacyl-[acyl-carrier protein] reductase: STER_0433.
27) (3R)-3-Hydroxypalmitoyl-[acyl-carrier protein] <=> trans-Hexadec-2-enoyl-[acp]. (3R)-3-Hydroxypalmitoyl-[acyl-carrier protein] <=> trans-Hexadec-2-enoyl-[acp] + H2O (R04544, EC 4.2.1.59). Catalysed by 3-hydroxyacyl-[acyl-carrier-protein] dehydratase: STER_0436.
28) trans-Hexadec-2-enoyl-[acp] <=> Hexadecanoyl-[acp]. Hexadecanoyl-[acp] + NAD+ <=> trans-Hexadec-2-enoyl-[acp] + NADH + H+ (R04969, EC 1.3.1.9). Catalysed by enoyl-[acyl-carrier protein] reductase II: STER_0431.

Reaction sequence 2 (genes listed for only part of it):
1) Acetyl-CoA <=> Malonyl-CoA. ATP + Acetyl-CoA + HCO3- <=> ADP + Orthophosphate + Malonyl-CoA (R00742, EC 6.4.1.2). Catalysed by acetyl-CoA carboxylase, biotin carboxylase subunit: STER_0437; acetyl-CoA carboxylase carboxyl transferase subunit alpha: STER_0439; acetyl-CoA carboxylase carboxyl transferase subunit beta: STER_0438; acetyl-CoA carboxylase biotin carboxyl carrier protein: STER_0435.
2) Malonyl-CoA => Malonyl-[acyl-carrier protein]. Malonyl-CoA + Acyl-carrier protein <=> CoA + Malonyl-[acyl-carrier protein] (R01626, EC 2.3.1.39). Catalysed by [acyl-carrier-protein] S-malonyltransferase: STER_0432.
3) From the substrate of step 1: Acetyl-CoA => Acetyl-[acyl-carrier protein]. Reaction R01624. No gene is listed for this step.
4) Acetyl-[acyl-carrier protein] + Malonyl-[acyl-carrier protein] => Acetoacetyl-[acp]. Reaction R04355 (STER_0434), as in step 1 of reaction sequence 1.
- Alternative to steps 3-4: Acetyl-CoA + Malonyl-[acyl-carrier protein] => Acetoacetyl-[acp]. Acetyl-CoA + Malonyl-[acyl-carrier protein] <=> Acetoacetyl-[acp] + CoA + CO2 (R10707, EC 2.3.1.180). Catalysed by 3-oxoacyl-[acyl-carrier-protein] synthase III: STER_0429.

Further reactions:
- Acyl-[acyl-carrier protein] + Malonyl-[acyl-carrier protein] => 3-Oxoacyl-[acyl-carrier protein]. Acyl-[acyl-carrier protein] + Malonyl-[acyl-carrier protein] <=> 3-Oxoacyl-[acyl-carrier protein] + CO2 + Acyl-carrier protein (R02768, EC 2.3.1.179). Catalysed by 3-oxoacyl-[acyl-carrier-protein] synthase II: STER_0434.
- 3-Oxoacyl-[acyl-carrier protein] <=> (3R)-3-Hydroxyacyl-[acyl-carrier protein]. (3R)-3-Hydroxyacyl-[acyl-carrier protein] + NADP+ <=> 3-Oxoacyl-[acyl-carrier protein] + NADPH + H+ (R02767, EC 1.1.1.100). Catalysed by 3-oxoacyl-[acyl-carrier protein] reductase: STER_0433.
- (3R)-3-Hydroxyacyl-[acyl-carrier protein] <=> trans-2,3-Dehydroacyl-[acyl-carrier protein]. (3R)-3-Hydroxyacyl-[acyl-carrier protein] <=> trans-2,3-Dehydroacyl-[acyl-carrier protein] + H2O (R10208, EC 4.2.1.59). Catalysed by 3-hydroxyacyl-[acyl-carrier-protein] dehydratase: STER_0436.
- trans-2,3-Dehydroacyl-[acyl-carrier protein] <=> Acyl-[acyl-carrier protein]. Acyl-[acyl-carrier protein] + NAD+ <=> trans-2,3-Dehydroacyl-[acyl-carrier protein] + NADH + H+ (R01403, EC 1.3.1.9). Catalysed by enoyl-[acyl-carrier protein] reductase II: STER_0431.
- Hexadecanoyl-[acp] + Malonyl-[acyl-carrier protein] => 3-Oxostearoyl-[acp]. Hexadecanoyl-[acp] + Malonyl-[acyl-carrier protein] <=> 3-Oxostearoyl-[acp] + Acyl-carrier protein + CO2 (R07762, EC 2.3.1.179). Catalysed by 3-oxoacyl-[acyl-carrier-protein] synthase II: STER_0434.
- 3-Oxostearoyl-[acp] <=> (3R)-3-Hydroxyoctadecanoyl-[acyl-carrier protein]. 3-Oxostearoyl-[acp] + NADPH + H+ <=> (3R)-3-Hydroxyoctadecanoyl-[acyl-carrier protein] + NADP+ (R07763, EC 1.1.1.100). Catalysed by 3-oxoacyl-[acyl-carrier protein] reductase: STER_0433.
- (3R)-3-Hydroxyoctadecanoyl-[acyl-carrier protein] <=> (2E)-Octadecenoyl-[acp]. (3R)-3-Hydroxyoctadecanoyl-[acyl-carrier protein] <=> (2E)-Octadecenoyl-[acp] + H2O (R07764, EC 2.3.1.-, 4.2.1.-). Catalysed by 3-hydroxyacyl-[acyl-carrier-protein] dehydratase: STER_0436.
- (2E)-Octadecenoyl-[acp] <=> Octadecanoyl-[acyl-carrier protein]. (2E)-Octadecenoyl-[acp] + NADH + H+ <=> Octadecanoyl-[acyl-carrier protein] + NAD+ (R07765, EC 1.3.1.9). Catalysed by enoyl-[acyl-carrier protein] reductase II: STER_0431.
- trans-Dec-2-enoyl-[acp] <=> cis-Dec-3-enoyl-[acp] (R07639, EC 5.3.3.14). Catalysed by trans-2-decenoyl-[acyl-carrier protein] isomerase: STER_0427.

Other genes on the map:
- STER_0048: Acyl carrier protein [K02078]
- STER_0430: Acyl carrier protein [K02078]

This pathway is Fatty acid biosynthesis - Streptococcus thermophilus LMD-9.
KEGG pathway ste00061
Class: Metabolism > Lipid metabolism

Modules complete in this genome:
- Fatty acid biosynthesis, initiation (M00082)
- Fatty acid biosynthesis, elongation (M00083)
